One subsystem of AGORA2 Bacillus amyloliquefaciens Y2, a genome-scale metabolic model of Bacillus amyloliquefaciens Y2, version 2.01: 10 reactions and 14 genes.

reaction | equation | compartment | EC | gene rule | PMID
Formate Dehydrogenase | Formate + NAD+ -> CO2 + NADH | cytosol | 1.2.1.2 | (MUS_RS13570 or MUS_RS06245) or (MUS_RS10640 or MUS_RS20745) or MUS_RS18685 | -
(R,R)-tartrate carboxy-lyase (D-glycerate-forming) | H+ + L-tartrate <-> CO2 + D-glycerate | cytosol | 4.1.1.73 | MUS_RS02920 and MUS_RS02920 | -
tartronate semialdehyde reductase, NADP | 2-Hydroxy-3-oxopropanoate + H+ + NADPH <-> D-glycerate + NADP+ | cytosol | 1.1.1.60 | MUS_RS06965 | -
tartrate dehydrogenase | NAD+ + L-tartrate <-> H+ + NADH + Oxaloglycolate | cytosol | 1.1.1.93 | MUS_RS02920 and MUS_RS02920 | -
meso-Tartaric acid:NAD+ oxidoreductase | NAD+ + meso-Tartrate <-> H+ + NADH + Oxaloglycolate | cytosol | 1.1.1.93 | MUS_RS02920 and MUS_RS02920 | -
tartronate semialdehyde reductase irreversible | 2-Hydroxy-3-oxopropanoate + H+ + NADH -> D-glycerate + NAD+ | cytosol | - | MUS_RS06965 | -
Glyoxylate Oxidase | glyoxylate + H2O + NAD+ -> 2 H+ + NADH + oxalate(2-) | cytosol | - | MUS_RS10795 or MUS_RS03675 or MUS_RS15015 or MUS_RS20190 | -
Glycolate dehydrogenase (NAD) | glyoxylate + H+ + NADH -> glycolate + NAD+ | cytosol | 1.1.1.26 | (MUS_RS17660 or MUS_RS10635) and MUS_RS17660 | -
Glycolate oxidase | glycolate + O2 -> glyoxylate + Hydrogen peroxide | cytosol | 1.1.3.15 | unknown gene and MUS_RS14580 | -
Glycolate Dehydrogenase (NADP) | glyoxylate + H+ + NADPH -> glycolate + NADP+ | cytosol | 1.1.1.79 | MUS_RS17660 and (MUS_RS10635 or MUS_RS17660) | -

Subsystem: Glyoxylate and dicarboxylate metabolism